ROS detoxification in Bacillus thuringiensis serovar chinensis CT 43
Subsystem of AGORA2 Bacillus thuringiensis serovar chinensis CT 43, a genome-scale metabolic model of Bacillus thuringiensis serovar chinensis CT 43, version 2.01. It holds 3 reactions and 15 genes.

- 2 proton + 2 superoxide -> Hydrogen peroxide + O2 in the cytosol. Superoxide Dismutase (EC 1.15.1.1), encoded by (CT43_RS27660 or CT43_RS21625) or CT43_RS07375 or CT43_RS24800.
- Hydrogen peroxide + Reduced thioredoxin -> 2 Water + Oxidized thioredoxin in the cytosol. hydrogen peroxide reductase (thioredoxin) (EC 1.11.1.7), encoded by CT43_RS10830 or CT43_RS25485 or CT43_RS04140 or CT43_RS06970 or CT43_RS02145 or CT43_RS22855 or CT43_RS11445.
- 2 Hydrogen peroxide -> 2 Water + O2 in the cytosol. Hydrogen-Peroxide:Hydrogen-Peroxide Oxidoreductase Ec:1.11.1.6, encoded by CT43_RS05885 or CT43_RS04555 or CT43_RS24160 or CT43_RS15260.